Model Exported from COBRA Toolbox (Ampholyt/ppa-yli-comparison): Purine metabolism
Organism: Yarrowia lipolytica CLIB122
86 reactions and 55 genes.

reaction | equation | compartment | EC | gene rule | PMID
3',5'-cyclic-nucleotide phosphodiesterase | H2O + 3',5'-cyclic dAMP -> H+_p+1 + dAMP | cytoplasm | - | YALI0A08041g | -
adenosine monophosphate deaminase | H+_p+1 + H2O + AMP -> ammonium + IMP | cytoplasm | - | YALI0E11495g | -
5'-nucleotidase (IMP) | H2O + IMP -> phosphate + inosine | cytoplasm | - | YALI0E11913g | -
inosine phosphorylase | phosphate + inosine <-> hypoxanthine + alpha-D-ribose 1-phosphate | cytoplasm | - | YALI0F30129g | -
hypoxanthine phosphoribosyltransferase (Hypoxanthine) | PRPP + hypoxanthine -> IMP + diphosphate | cytoplasm | - | YALI0E16753g | -
adenylosuccinate synthase | IMP + GTP + L-aspartate -> 2 H+_p+1 + phosphate + adenylo-succinate + GDP | cytoplasm | - | YALI0E28963g | -
allantoinase | H2O + allantoin <-> H+_p+1 + allantoate | cytoplasm | - | YALI0F23243g | -
Ap4A hydrolase | H2O + P(1),P(4)-bis(5'-adenosyl) tetraphosphate <-> 2 H+_p+1 + 2 ADP | cytoplasm | - | YALI0E32736g | -
ATP adenylyltransferase | H+_p+1 + ATP + ADP -> phosphate + P(1),P(4)-bis(5'-adenosyl) tetraphosphate | cytoplasm | - | YALI0F30349g | -
ATP adenylyltransferase | H+_p+1 + ADP + GTP -> phosphate + P1-(5'-adenosyl),P4-(5'-guanosyl) tetraphosphate | cytoplasm | - | YALI0F30349g | -
ATP adenylyltransferase | H+_p+1 + GTP + GDP -> phosphate + P(1),P(4)-bis(5'-guanosyl) tetraphosphate | cytoplasm | - | YALI0F30349g | -
guanine deaminase | H+_p+1 + H2O + guanine -> ammonium + 9H-xanthine | cytoplasm | - | YALI0E25740g | -
purine-nucleoside phosphorylase (xanthosine) | phosphate + xanthosine <-> 9H-xanthine + alpha-D-ribose 1-phosphate | cytoplasm | - | YALI0F30129g | -
xanthine phosphoribosyltransferase | PRPP + 9H-xanthine -> diphosphate + xanthosine-5-phosphate | cytoplasm | - | YALI0E16753g | -
GMP synthase | H2O + L-glutamine + ATP + xanthosine-5-phosphate -> 2 H+_p+1 + L-glutamate + AMP + GMP + diphosphate | cytoplasm | - | YALI0B16104g | -
phosphoribosyl amino imidazolesuccinocarbozamide synthetase | ATP + L-aspartate + phosphoribosyl-carboxy-aminoimidazole <-> H+_p+1 + phosphate + ADP + 5'-phosphoribosyl-4-(N-succinocarboxamide)-5-aminoimidazole | cytoplasm | - | YALI0E33033g | -
adenylosuccinate lyase (AICAR) | 5'-phosphoribosyl-4-(N-succinocarboxamide)-5-aminoimidazole -> AICAR + fumarate | cytoplasm | - | YALI0B17402g | -
phosphoribosylaminoimidazolecarboxamide formyltransferase | AICAR + 10-formyl-THF <-> THF + phosphoribosyl-formamido-carboxamide | cytoplasm | - | YALI0D24409g | -
inosine monophosphate cyclohydrolase | phosphoribosyl-formamido-carboxamide <-> H2O + IMP | cytoplasm | - | YALI0D24409g | -
IMP dehydrogenase | H2O + IMP + NAD -> H+_p+1 + NADH + xanthosine-5-phosphate | cytoplasm | - | YALI0D21530g | -
5'-nucleotidase (XMP) | H2O + xanthosine-5-phosphate -> phosphate + xanthosine | cytoplasm | - | YALI0A08217g or YALI0C19866g | -
adenylosuccinate lyase | adenylo-succinate <-> AMP + fumarate | cytoplasm | - | YALI0B17402g | -
guanylate kinase | GMP + ATP <-> ADP + GDP | cytoplasm | - | YALI0C16434g | -
guanylate kinase (GMP:dATP) | GMP + dATP <-> GDP + dADP | cytoplasm | - | YALI0C16434g | -
nucleoside diphosphate kinase | ATP + dADP <-> ADP + dATP | cytoplasm | - | YALI0F09229g | -
deoxyadenylate kinase | dAMP + ATP <-> ADP + dADP | cytoplasm | - | YALI0F09339g | -
5'-nucleotidase (GMP) | H2O + GMP -> phosphate + guanosine | cytoplasm | - | YALI0A08217g or YALI0C19866g | -
gnnuc | guanosine -> D-ribose + guanine | cytoplasm | - | YALI0F03597g | -
guanine phosphoribosyltransferase | PRPP + guanine -> GMP + diphosphate | cytoplasm | - | YALI0E16753g | -
purine-nucleoside phosphorylase (deoxyguanosine) | phosphate + 2'-deoxyguanosine <-> 2-deoxy-D-ribofuranose 1-phosphate + guanine | cytoplasm | - | YALI0F30129g | -
purine-nucleoside phosphorylase (deoxyadenosine) | phosphate + 2'-deoxyadenosine <-> adenine + 2-deoxy-D-ribofuranose 1-phosphate | cytoplasm | - | YALI0F30129g | -
adenine phosphoribosyltransferase | adenine + PRPP -> AMP + diphosphate | cytoplasm | - | YALI0D05797g | -
purine-nucleoside phosphorylase (adenosine) | phosphate + adenosine <-> adenine + alpha-D-ribose 1-phosphate | cytoplasm | - | YALI0F30129g | -
phosphopentomutase | alpha-D-ribose 1-phosphate <-> ribose-5-phosphate | cytoplasm | - | YALI0E02244g or YALI0E02090g | -
phosphoribosylpyrophosphate synthetase | ATP + ribose-5-phosphate -> H+_p+1 + AMP + PRPP | cytoplasm | - | (YALI0B00836g and YALI0E32351g) or (YALI0B00836g and YALI0F25047g) | -
phosphoribosylpyrophosphate amidotransferase | H2O + L-glutamine + PRPP -> L-glutamate + diphosphate + 5-phosphoribosylamine | cytoplasm | - | YALI0B15304g | -
phosphoribosylglycinamidine synthetase | ATP + L-glycine + 5-phosphoribosylamine -> H+_p+1 + phosphate + ADP + 5-phospho-ribosyl-glycineamide | cytoplasm | - | YALI0F21010g | -
glycinamide ribotide transformylase | 10-formyl-THF + 5-phospho-ribosyl-glycineamide -> H+_p+1 + 5'-phosphoribosyl-N-formylglycineamide + THF | cytoplasm | - | YALI0D03069g | -
5'-phosphoribosylformyl glycinamidine synthetase | H2O + L-glutamine + ATP + 5'-phosphoribosyl-N-formylglycineamide -> H+_p+1 + phosphate + L-glutamate + ADP + 5'-phosphoribosyl-N-formylglycineamidine | cytoplasm | - | YALI0F30019g | -
phopshoribosylaminoimidazole synthetase | ATP + 5'-phosphoribosyl-N-formylglycineamidine -> 2 H+_p+1 + phosphate + ADP + 5'-phosphoribosyl-5-aminoimidazole | cytoplasm | - | YALI0F21010g | -
phosphoribosylaminoimidazole-carboxylase | H2O + CO2 + ATP + 5'-phosphoribosyl-5-aminoimidazole -> H+_p+1 + phosphate + ADP + phosphoribosyl-carboxy-aminoimidazole | cytoplasm | - | YALI0B23188g | -
glycinamide ribonucleotide transformylase | formate + ATP + 5-phospho-ribosyl-glycineamide -> phosphate + ADP + 5'-phosphoribosyl-N-formylglycineamide | cytoplasm | - | YALI0B23188g | -
guanosine phosphorylase | phosphate + guanosine <-> guanine + alpha-D-ribose 1-phosphate | cytoplasm | - | YALI0F30129g | -
purine-nucleoside phosphorylase (deoxyinosine) | phosphate + 2'-deoxyinosine <-> 2-deoxy-D-ribofuranose 1-phosphate + hypoxanthine | cytoplasm | - | YALI0F30129g | -
xanthine dehydrogenase | H2O + NAD + 9H-xanthine -> H+_p+1 + NADH + urate | cytoplasm | - | YALI0A06974g | -
urate oxidase | H2O + oxygen + urate -> hydrogen peroxide + 5-hydroxyisourate | cytoplasm | - | YALI0F09251g | -
hydroxyisourate hydrolase | H2O + 5-hydroxyisourate -> OHCU | cytoplasm | - | YALI0F22605g | -
OHCU decarboxylase | OHCU <-> CO2 + allantoin | cytoplasm | - | YALI0A01111g | -
allantoate amidinohydrolase | H2O + allantoate <-> urea + ureidoglycolic acid | cytoplasm | - | YALI0D18337g | -
ureidoglycolate hydrolase | ureidoglycolic acid -> glyoxylate + urea | cytoplasm | - | YALI0F06710g | -
5'-nucleotidase (dAMP) | H2O + dAMP -> phosphate + 2'-deoxyadenosine | cytoplasm | - | YALI0A08217g or YALI0C19866g | -
3',5'-cyclic-nucleotide phosphodiesterase | H2O + 3',5'-cyclic IMP -> H+_p+1 + IMP | cytoplasm | - | YALI0A08041g | -
3',5'-cyclic-nucleotide phosphodiesterase | H2O + 3',5'-cyclic CMP -> H+_p+1 + CMP | cytoplasm | - | YALI0A08041g | -
adenosylmethionine-8-amino-7-oxononanoate transaminase | 8-amino-7-oxononanoate + S-adenosyl-L-methionine <-> 7,8-diaminononanoate + S-adenosyl-4-methylthio-2-oxobutanoate | cytoplasm | - | YALI0A08734g or YALI0C05709g | -
adenylate cyclase | ATP -> 3',5'-cyclic AMP + diphosphate | cytoplasm | - | YALI0B18759g | -
3',5'-cyclic-nucleotide phosphodiesterase | H2O + 3',5'-cyclic AMP -> H+_p+1 + AMP | cytoplasm | - | YALI0E32527g or YALI0A08041g | -
adenylate kinase | AMP + ATP <-> 2 ADP | cytoplasm | - | YALI0B00704g | -
adenylate kinase | ATP + AMP <-> 2 ADP | cytoplasm | - | YALI0F26521g | -
adenylate kinase (GTP) | AMP + GTP <-> ADP + GDP | cytoplasm | - | YALI0F26521g | -
NAD nucleosidase nuclear | H2O + NAD -> H+_p+1 + ADP-ribose + nicotinamide | cytoplasm | - | YALI0D20724g or YALI0D02145g or YALI0F11583g | -
nucleoside diphosphatase | H2O + ADP -> H+_p+1 + phosphate + AMP | cytoplasm | - | YALI0C19712g | -
nucleoside diphosphatase | H2O + GDP -> H+_p+1 + phosphate + GMP | cytoplasm | - | YALI0C19712g | -
nucleoside diphosphate kinase | ATP + GDP <-> ADP + GTP | cytoplasm | - | YALI0F09229g | -
nucleoside diphosphate kinase | ATP + dIDP <-> ADP + dITP | cytoplasm | - | YALI0F09229g | -
2'-Deoxyinosine-5'-triphosphate pyrophosphohydrolase | H2O + dITP -> H+_p+1 + diphosphate + 2'-deoxyinosine-5-phosphate | cytoplasm | - | YALI0B22924g | -
nucleoside triphosphatase | H2O + GTP -> H+_p+1 + phosphate + GDP | cytoplasm | - | YALI0C19712g | -
purine-nucleoside phosphorylase (adenosine) | phosphate + adenosine <-> adenine + alpha-D-ribose 1-phosphate | cytoplasm | - | YALI0F30129g | -
guanosine phosphorylase | phosphate + guanosine <-> alpha-D-ribose 1-phosphate + guanine | cytoplasm | - | YALI0F30129g | -
ribonucleoside-triphosphate reductase (ATP) | ATP + TRX1 -> H2O + dATP + TRX1-disulphide | cytoplasm | - | YALI0F01496g | -
ribonucleoside-triphosphate reductase (GTP) | GTP + TRX1 -> H2O + TRX1-disulphide + dGTP | cytoplasm | - | YALI0F01496g | -
nucleoside diphosphate kinase | ATP + dGDP <-> ADP + dGTP | cytoplasm | - | YALI0F09229g | -
2'-Deoxyguanosine 5'-triphosphate diphosphohydrolase | H2O + dGTP -> H+_p+1 + diphosphate + dGMP | cytoplasm | - | YALI0B22924g | -
deoxyguanylate kinase (dGMP:ATP) | ATP + dGMP <-> ADP + dGDP | cytoplasm | - | YALI0C16434g | -
5'-nucleotidase (dGMP) | H2O + dGMP -> phosphate + 2'-deoxyguanosine | cytoplasm | - | YALI0A08217g or YALI0C19866g | -
ribonucleotide reductase | ADP + TRX1 -> H2O + dADP + TRX1-disulphide | cytoplasm | - | YALI0D03333g or YALI0F31735g or YALI0B03630g | -
ribonucleotide reductase | GDP + TRX1 -> H2O + dGDP + TRX1-disulphide | cytoplasm | - | YALI0D03333g or YALI0F31735g or YALI0B03630g | -
5'-nucleotidase (AMP) | H2O + AMP -> phosphate + adenosine | cytoplasm | - | YALI0A08217g or YALI0C19866g | -
adenosine kinase | ATP + adenosine -> H+_p+1 + AMP + ADP | cytoplasm | - | YALI0F23463g | -
ADP-ribose ribophosphohydrolase | H2O + ADP-ribose -> 2 H+_p+1 + AMP + ribose-5-phosphate | cytoplasm | - | YALI0F26125g | -
GTP diphosphohydrolase (diphosphate-forming); | H2O + GTP -> H+_p+1 + GMP + diphosphate | cytoplasm | - | YALI0B22924g | -
GTP diphosphate-lyase (cyclizing; 3',5'-cyclic-GMP-forming) | H2O + GTP -> H+_p+1 + 3',5'-cyclic GMP + diphosphate | cytoplasm | - | YALI0B18759g | -
3',5'-cyclic-nucleotide phosphodiesterase | H2O + 3',5'-cyclic GMP -> H+_p+1 + GMP | cytoplasm | - | YALI0A08041g | -
nucleoside diphosphatase | H2O + IDP -> H+_p+1 + phosphate + IMP | cytoplasm | - | YALI0C19712g | -
nucleoside diphosphate kinase | ATP + IDP <-> ADP + ITP | cytoplasm | - | YALI0F09229g | -
nucleoside triphosphatase | H2O + ITP -> H+_p+1 + phosphate + IDP | cytoplasm | - | YALI0C19712g | -
Inosine 5'-triphosphate pyrophosphohydrolase | H2O + ITP -> H+_p+1 + IMP + diphosphate | cytoplasm | - | YALI0B22924g | -

Genes: YALI0E32527g, YALI0A08041g, YALI0E11913g, YALI0F30019g, YALI0D05797g, YALI0F23463g, YALI0E11495g, YALI0A08734g, YALI0C05709g, YALI0B18759g, YALI0B00704g, YALI0F26521g, YALI0B17402g, YALI0E28963g, YALI0D18337g, YALI0F23243g, YALI0E32736g, YALI0F30349g, YALI0C16434g, YALI0D03069g, YALI0B16104g, YALI0F03597g, YALI0E25740g, YALI0E16753g, YALI0D21530g, YALI0D24409g, YALI0D20724g, YALI0D02145g, YALI0F11583g, YALI0C19712g, YALI0F09229g, YALI0F21010g, YALI0E02244g, YALI0E02090g, YALI0E33033g, YALI0B23188g, YALI0B15304g, YALI0B00836g, YALI0E32351g, YALI0F25047g, YALI0F30129g, YALI0F01496g, YALI0D03333g, YALI0F31735g, YALI0B03630g, YALI0F06710g, YALI0A08217g, YALI0C19866g, YALI0F09339g, YALI0F26125g, YALI0B22924g, YALI0A06974g, YALI0F09251g, YALI0F22605g, YALI0A01111g